One subsystem of YL58 (AGStecher/OMM12-Resource), a genome-scale metabolic model of Blautia producta: 21 reactions and 5 genes.

1. ATP:acetate phosphotransferase, EC 2.7.2.1
   ATP + Acetate <-> ADP + Acetylphosphate  (cytosol)
   Genes: QQQ92747_1

2. acetyl-CoA:phosphate acetyltransferase, EC 2.3.1.8
   Phosphate + Acetyl-CoA <-> CoA + Acetylphosphate  (cytosol)

3. Ethanol:NAD+ oxidoreductase, EC 1.1.1.1
   NAD + Ethanol <-> H+ + NADH + Acetaldehyde  (cytosol)
   Genes: QQQ91657_1 or QQQ93958_1

4. acetaldehyde:NAD+ oxidoreductase (CoA-acetylating), EC 1.2.1.10
   NAD + CoA + Acetaldehyde <-> H+ + NADH + Acetyl-CoA  (cytosol)
   Genes: QQQ91657_1

5. Glycerol:NAD+ oxidoreductase, EC 1.1.1.1
   NAD + Glycerol <-> H+ + NADH + D-Glyceraldehyde  (cytosol)
   Genes: QQQ91657_1 or QQQ92809_1 or QQQ93958_1

6. butanal:NAD+ oxidoreductase (CoA-acylating), EC 1.2.1.57
   NAD + CoA + Butanal <-> H+ + NADH + Butyryl-CoA  (cytosol)
   Genes: QQQ91657_1

7. Retinol:NAD+ oxidoreductase, EC 1.1.1.1
   NAD + Retinol <-> H+ + NADH + Retinal  (cytosol)
   Genes: QQQ91657_1 or QQQ93958_1

8. Propane-1,3-diol:NAD+ 1-oxidoreductase, EC 1.1.1.1
   H+ + NADH + Propanal <-> NAD + Optal  (cytosol)
   Genes: QQQ91657_1 or QQQ91775_1 or QQQ93958_1

9. Phenylethylalcohol:NAD+ oxidoreductase, EC 1.1.1.1
   NAD + 2-phenylethanol <-> H+ + NADH + alpha-Tolualdehyde  (cytosol)
   Genes: QQQ91657_1 or QQQ93958_1

10. 4-Hydroxyphenylethanol:NAD+ oxidoreductase, EC 1.1.1.1
   NAD + Tyrosol <-> H+ + NADH + 4-Hydroxyphenylacetaldehyde  (cytosol)
   Genes: QQQ91657_1 or QQQ93958_1

11. rxn03282, EC 1.1.1.1
   NAD + 5beta-Cholestane-3alpha,7alpha,26-triol <-> H+ + NADH + 3alpha,7alpha-Dihydroxy-5beta-cholestan-26-al  (cytosol)
   Genes: QQQ91657_1 or QQQ93958_1

12. 3,4-Dihydroxyphenylethyleneglycol:NAD+ oxidoreductase, EC 1.1.1.1
   NAD + 3,4-Dihydroxyphenylethyleneglycol <-> H+ + NADH + 3,4-Dihydroxymandelaldehyde  (cytosol)
   Genes: QQQ91657_1 or QQQ93958_1

13. 3-Methylbutanol:NAD(P) oxidoreductase, EC 1.1.1.1
   NAD + Isoamyl alcohol <-> H+ + NADH + 3-Methylbutanal  (cytosol)
   Genes: QQQ91657_1 or QQQ93958_1

14. 1-hydroxymethylnaphthalene:NAD+ oxidoreductase, EC 1.1.1.1
   NAD + 1-Naphthalenemethanol <-> H+ + NADH + 1-Naphthaldehyde  (cytosol)
   Genes: QQQ91657_1 or QQQ93958_1

15. (2-naphthyl)methanol:NAD+ oxidoreductase, EC 1.1.1.1
   NAD + (2-Naphthyl)methanol <-> H+ + NADH + 2-Naphthaldehyde  (cytosol)
   Genes: QQQ91657_1 or QQQ93958_1

16. Trichloroethanol:NAD+ oxidoreductase, EC 1.1.1.1
   H+ + NADH + Chloral hydrate -> H2O + NAD + Trichloroethanol  (cytosol)
   Genes: QQQ91657_1 or QQQ93958_1

17. alcophosphamide:NAD+ oxidoreductase, EC 1.1.1.1
   H+ + NADH + Aldophosphamide <-> NAD + Alcophosphamide  (cytosol)
   Genes: QQQ91657_1 or QQQ93958_1

18. 2-phenyl-1,3-propanediol monocarbamate:NAD+ oxidoreductase, EC 1.1.1.1
   NAD + 2-Phenyl-1,3-propanediol monocarbamate <-> H+ + NADH + 3-Carbamoyl-2-phenylpropionaldehyde  (cytosol)
   Genes: QQQ91657_1 or QQQ93958_1

19. 4-hydroxy-5-phenyltetrahydro-1,3-oxazin-2-one:NAD+ oxidoreductase, EC 1.1.1.1
   NAD + 4-Hydroxy-5-phenyltetrahydro-1,3-oxazin-2-one <-> H+ + NADH + 5-Phenyl-1,3-oxazinane-2,4-dione  (cytosol)
   Genes: QQQ91657_1 or QQQ93958_1

20. trans-3-Chloro-2-propene-1-ol:NAD+ oxidoreductase, EC 1.1.1.1
   NAD + trans-3-Chloro-2-propene-1-ol <-> H+ + NADH + 3-Chloroallyl aldehyde  (cytosol)
   Genes: QQQ91657_1 or QQQ93958_1

21. cis-3-Chloro-2-propene-1-ol:NAD+ oxidoreductase, EC 1.1.1.1
   NAD + cis-3-Chloro-2-propene-1-ol <-> H+ + NADH + cis-3-Chloroallyl aldehyde  (cytosol)
   Genes: QQQ91657_1 or QQQ93958_1

Subsystem: acetylene degradation